Cardiolipin Biosynthesis CL(i-12:0/i-20:0/i-21:0/i-14:0) (SMP0053925, PW054833)

Organism: Homo sapiens
Category: Disease

Summary
Cardiolipin (CL) is an important component of the inner mitochondrial membrane where it constitutes about 20% of the total lipid composition. It is essential for the optimal function of numerous enzymes that are involved in mitochondrial energy metabolism. (Wikipedia) Cardiolipin biosynthesis occurs mainly in the mitochondria, but there also exists an alternative synthesis route for CDP-diacylglycerol that takes place in the endoplasmic reticulum. This second route may supplement this pathway. All membrane-localized enzymes are coloured dark green in the image. First, dihydroxyacetone phosphate (or glycerone phosphate) from glycolysis is used by the cytosolic enzyme glycerol-3-phosphate dehydrogenase [NAD(+)] to synthesize sn-glycerol 3-phosphate. Second, the mitochondrial outer membrane enzyme glycerol-3-phosphate acyltransferase esterifies an acyl-group to the sn-1 position of sn-glycerol 3-phosphate to form 1-acyl-sn-glycerol 3-phosphate (lysophosphatidic acid or LPA). Third, the enzyme 1-acyl-sn-glycerol-3-phosphate acyltransferase converts LPA into phosphatidic acid (PA or 1,2-diacyl-sn-glycerol 3-phosphate) by esterifying an acyl-group to the sn-2 position of the glycerol backbone. PA is then transferred to the inner mitochondrial membrane to continue cardiolipin synthesis. Fourth, magnesium-dependent phosphatidate cytidylyltransferase catalyzes the conversion of PA into CDP-diacylglycerol. Fifth, CDP-diacylglycerol--glycerol-3-phosphate 3-phosphatidyltransferase synthesizes phosphatidylglycerophosphate (PGP). Sixth, phosphatidylglycerophosphatase and protein-tyrosine phosphatase dephosphorylates PGP to form phosphatidylglycerol (PG). Last, cardiolipin synthase catalyzes the synthesis of cardiolipin by transferring a phosphatidyl group from a second CDP-diacylglycerol to PG. It requires a divalent metal cation cofactor. Newly synthesized cardiolipins undergo remodeling, a process carried out by the enzyme tafazzin. A mutated tafazzin gene disrupts this post-synthetic remodeling and causes Barth syndrome (BTHS), an X-linked human disease (PMID: 16973164). BTHS patients seem to lack acyl specificity and consequently, many potential cardiolipin species can exist (PMID: 16226238).

Proteins
Phosphatidate cytidylyltransferase 2 (CDS2, O95674); Cardiolipin synthase (CRLS1, Q9UJA2); CDP-diacylglycerol--glycerol-3-phosphate 3-phosphatidyltransferase, mitochondrial (PGS1, Q32NB8); Glycerol-3-phosphate acyltransferase 1, mitochondrial (GPAM, Q9HCL2); Glycerol-3-phosphate dehydrogenase [NAD(+)], cytoplasmic (GPD1, P21695); Phosphatidylglycerophosphatase and protein-tyrosine phosphatase 1 (PTPMT1, Q8WUK0); 1-acyl-sn-glycerol-3-phosphate acyltransferase epsilon (AGPAT5, Q9NUQ2)

Metabolites
CDP-DG(i-12:0/i-20:0); CDP-DG(i-21:0/i-14:0); CL(i-12:0/i-20:0/i-21:0/i-14:0); Coenzyme A; Cytidine monophosphate; Cytidine triphosphate; Dihydroxyacetone phosphate; Glycerol 3-phosphate; Hydrogen Ion; Isododecanoyl-CoA; Isoeicosanoyl-CoA; LPA(i-12:0/0:0); NAD; NADH; PA(i-12:0/i-20:0); PG(i-12:0/i-20:0); PGP(i-12:0/i-20:0); Phosphate; Pyrophosphate; Water

Reactions
1. NADH + Dihydroxyacetone phosphate + Hydrogen Ion => NAD + Glycerol 3-phosphate; enzyme: Glycerol-3-phosphate dehydrogenase [NAD(+)], cytoplasmic (GPD1)
2. Isododecanoyl-CoA + Glycerol 3-phosphate => Coenzyme A + LPA(i-12:0/0:0); enzyme: Glycerol-3-phosphate acyltransferase 1, mitochondrial (GPAM)
3. LPA(i-12:0/0:0) + Isoeicosanoyl-CoA => Coenzyme A + PA(i-12:0/i-20:0); enzyme: 1-acyl-sn-glycerol-3-phosphate acyltransferase epsilon (AGPAT5)
4. Cytidine triphosphate + PA(i-12:0/i-20:0) => CDP-DG(i-12:0/i-20:0) + Pyrophosphate; enzyme: Phosphatidate cytidylyltransferase 2 (CDS2); EC 2.7.7.41
5. CDP-DG(i-12:0/i-20:0) + Glycerol 3-phosphate => Cytidine monophosphate + PGP(i-12:0/i-20:0); enzyme: CDP-diacylglycerol--glycerol-3-phosphate 3-phosphatidyltransferase, mitochondrial (PGS1); EC 2.7.8.5
6. Water + PGP(i-12:0/i-20:0) => Phosphate + PG(i-12:0/i-20:0); enzyme: Phosphatidylglycerophosphatase and protein-tyrosine phosphatase 1 (PTPMT1)
7. CDP-DG(i-21:0/i-14:0) + PG(i-12:0/i-20:0) => Cytidine monophosphate + CL(i-12:0/i-20:0/i-21:0/i-14:0); enzyme: Cardiolipin synthase (CRLS1)

Linked pathways
Glycolysis via Dihydroxyacetone phosphate

References
PMID 16678169, PMID 21173190, PMID 22409430, PMID 18238778, PMID 16460752, PMID 24549054, PMID 7772607, PMID 14702039, PMID 17974005